Tyrosine metabolism in Mycolicibacterium mucogenicum DSM 44124
Subsystem of 1226753.6 (emmamglass/ProbioticsAndWomensHealth), a genome-scale metabolic model of Mycolicibacterium mucogenicum DSM 44124. It holds 34 reactions and 44 genes.
The model file names no subsystems; reactions are grouped by the subsystem or pathway that their identifiers have in BiGG, VMH, KEGG or MetaCyc, so a group may be only a fragment of its pathway.
Identifiers like mtv:RVBD_0781 are KEGG genes, often of other species, which seem to stand in for this genome's matching genes.

- L-Dopa + O2 → 4-(L-Alanin-3-yl)-2-hydroxy-cis,cis-muconate 6-semialdehyde + H+ in the cytosol. 3,4-Dihydroxy-L-Phenylalanine:Oxygen 4,5-Oxidoreductase (Recyclizing) (EC 1.13.11.-, 1.13.11.29), encoded by mtv:RVBD_0781 or myn:MyAD_01025.
- 5-Carboxy-2-oxohept-3-enedioate + H+ → 2-Hydroxyhepta-2,4-dienedioate + CO2 in the cytosol. 5-Oxopent-3-ene-1,2,5-tricarboxylate carboxy-lyase (EC 4.1.1.68), encoded by sti:Sthe_2803.
- 2-Oxohept-3-enedioate ⇌ 2-Hydroxyhepta-2,4-dienedioate in the cytosol. rxn02885 (EC 5.3.2.M1, 5.3.3.-), encoded by sti:Sthe_2803.
- L-Adrenaline + S-Adenosyl-L-methionine ⇌ L-Metanephrine + S-Adenosyl-homocysteine + H+ in the cytosol. Adrenaline O-Methyltransferase (EC 2.1.1.6), encoded by myv:G155_17020.
- S-Adenosyl-L-methionine + Dihydroxymandelic acid ⇌ Vanillylmandelic acid + S-Adenosyl-homocysteine + H+ in the cytosol. S-Adenosyl-L-methionine:catechol O-methyltransferase (EC 2.1.1.6), encoded by myv:G155_17020.
- Dopamine + S-Adenosyl-L-methionine ⇌ 3-Methoxytyramine + S-Adenosyl-homocysteine + H+ in the cytosol. RXN6666-7 (EC 2.1.1.6), encoded by myv:G155_17020.
- S-Adenosyl-L-methionine + 3,4-Dihydroxyphenylethyleneglycol ⇌ 3-Methoxy-4-hydroxyphenylethyleneglycol + S-Adenosyl-homocysteine + H+ in the cytosol. S-Adenosyl-L-methionine:catechol O-methyltransferase (EC 2.1.1.6), encoded by myv:G155_17020.
- S-Adenosyl-L-methionine + Homoprotocatechuate ⇌ Homovanillate + S-Adenosyl-homocysteine + H+ in the cytosol. S-Adenosyl-L-methionine:catechol O-methyltransferase (EC 2.1.1.25, 2.1.1.6), encoded by myv:G155_17020.
- Arterenol + S-Adenosyl-L-methionine ⇌ L-Normetanephrine + S-Adenosyl-homocysteine + H+ in the cytosol. Noradrenaline O-Methyltransferase (EC 2.1.1.6), encoded by myv:G155_17020.
- H2O + O2 + L-Normetanephrine → NH3 + H2O2 + 3-Methoxy-4-hydroxyphenylglycolaldehyde in the cytosol. Normetanephrine Oxidase (EC 1.4.3.4), encoded by svt:SVTN_04610 or mid:MIP_03480 or mft:XA26_34530.
- 3-Methoxy-4-hydroxyphenylglycolaldehyde + H2O + NADP ⇌ Vanillylmandelic acid + NADPH + 2 H+ in the cytosol. 3-Methoxy-4-hydroxyphenylglycolaldehyde:NADP+ oxidoreductase (EC 1.2.1.5), encoded by roa:Pd630_LPD05887.
- 3-Methoxy-4-hydroxyphenylglycolaldehyde + H2O + NAD ⇌ NADH + 2 H+ + Vanillylmandelic acid in the cytosol. 3-Methoxy-4-hydroxyphenylglycolaldehyde:NAD+ oxidoreductase (EC 1.2.1.3, 1.2.1.5), encoded by roa:Pd630_LPD05887.
- 3-Methoxy-4-hydroxyphenylacetaldehyde + H2O + NAD ⇌ Homovanillate + NADH + 2 H+ in the cytosol. 3-Methoxy-4-hydroxyphenylacetaldehyde:NAD+ oxidoreductase (EC 1.2.1.5), encoded by roa:Pd630_LPD05887.
- H2O + NADP + 3-Methoxy-4-hydroxyphenylacetaldehyde ⇌ NADPH + 2 H+ + Homovanillate in the cytosol. 3-Methoxy-4-hydroxyphenylacetaldehyde:NADP+ oxidoreductase (EC 1.2.1.5), encoded by roa:Pd630_LPD05887.
- H2O + O2 + 3-Methoxytyramine → NH3 + H2O2 + 3-Methoxy-4-hydroxyphenylacetaldehyde in the cytosol. 3-Methoxytyramine:Oxygen Oxidoreductase (Deaminating) (Copper-Containing) (EC 1.4.3.4), encoded by svt:SVTN_04610 or mid:MIP_03480 or mft:XA26_34530.
- H2O + O2 + L-Metanephrine → H2O2 + Methanamine + 3-Methoxy-4-hydroxyphenylglycolaldehyde in the cytosol. Metanephrine Oxidase (EC 1.4.3.4), encoded by svt:SVTN_04610 or mid:MIP_03480 or mft:XA26_34530.
- O2 + Homogentisate → 4-Maleylacetoacetate + H+ in the cytosol. Homogentisate 1,2-dioxygenase (EC 1.13.11.5), encoded by myn:MyAD_09370 or mdx:BTO20_12715.
- H2O + O2 + L-Adrenaline → H2O2 + Methanamine + 3,4-Dihydroxymandelaldehyde in the cytosol. Adrenaline Oxidase (EC 1.4.3.4), encoded by svt:SVTN_04610 or mid:MIP_03480 or mft:XA26_34530.
- 3,4-Dihydroxymandelaldehyde + NADH + H+ ⇌ 3,4-Dihydroxyphenylethyleneglycol + NAD in the cytosol. 3,4-Dihydroxyphenylglycolaldehyde Reductase (EC 1.1.1.1), encoded by msm:MSMEG_0127 or gom:D7316_00146 or mjl:Mjls_1690 or laj:A0128_04240 or nfa:NFA_35620 or bxe:Bxe_B2518 or msm:MSMEG_1138 or bul:BW21_1944 or mgro:FZ046_08955 or bpe:BP0777 or hpel:HZS54_15060 or mdx:BTO20_03150 or myv:G155_05085 or msm:MSMEG_6834 or mdu:MDUV_31790 or myv:G155_00805 or mdx:BTO20_12475 or lros:LROSL1_0550 or nog:GKE62_13780 or rha:RHA1_ro11170 or rha:RHA1_ro02684 or mmc:Mmcs_1096 or bts:Btus_1061 or msa:Mycsm_01089 or ret:RHE_CH00460 or sro:Sros_4357 or paus:NCTC13651_01146.
- H2O + NAD + 3,4-Dihydroxymandelaldehyde ⇌ Dihydroxymandelic acid + NADH + 2 H+ in the cytosol. 3,4-Dihydroxyphenylglycolaldehyde Dehydrogenase (EC 1.2.1.3, 1.2.1.5), encoded by roa:Pd630_LPD05887.
- H2O + NADP + 3,4-Dihydroxymandelaldehyde ⇌ NADPH + 2 H+ + Dihydroxymandelic acid in the cytosol. 3,4-Dihydroxymandelaldehyde:NADP+ oxidoreductase (EC 1.2.1.5), encoded by roa:Pd630_LPD05887.
- H2O + O2 + Arterenol → NH3 + H2O2 + 3,4-Dihydroxymandelaldehyde in the cytosol. Noradrenaline Oxidase (EC 1.4.3.4), encoded by svt:SVTN_04610 or mid:MIP_03480 or mft:XA26_34530.
- H+ + L-Tyrosine → CO2 + Tyramine in the cytosol. L Tyrosine Carboxy Lyase Tyramine Forming (EC 4.1.1.25, 4.1.1.28), encoded by mag:amb2852.
- Tyramine + H2O + O2 → 4-Hydroxyphenylacetaldehyde + NH3 + H2O2 in the cytosol. Tyramine:oxygen oxidoreductase(deaminating)(flavin-containing) (EC 1.4.3.21, 1.4.3.4, 1.4.3.6), encoded by svt:SVTN_04610 or mid:MIP_03480 or mdx:BTO20_29515 or mft:XA26_34530 or miz:BAB75_24075.
- 4-Hydroxyphenylacetaldehyde + H2O + NADP ⇌ NADPH + 2 H+ + 4-Hydroxyphenylacetate in the cytosol. 4-Hydroxyphenylacetaldehyde:NADP+ oxidoreductase (EC 1.2.1.5), encoded by roa:Pd630_LPD05887.
- H2O + NAD + 4-Hydroxyphenylacetaldehyde ⇌ NADH + 2 H+ + 4-Hydroxyphenylacetate in the cytosol. 4-Hydroxyphenylacetaldehyde:NAD+ oxidoreductase (EC 1.2.1.29, 1.2.1.5, 1.2.1.53), encoded by roa:Pd630_LPD05887.
- NADH + H+ + 4-Hydroxyphenylacetaldehyde ⇌ Tyrosol + NAD in the cytosol. 4-Hydroxyphenylethanol:NAD+ oxidoreductase (EC 1.1.1.1, 1.1.1.90), encoded by mgro:FZ046_14395.
- H+ + L-Dopa → Dopamine + CO2 in the cytosol. 3,4-Dihydroxy-L-Phenylalanine Carboxy-Lyase (EC 4.1.1.25, 4.1.1.28), encoded by mag:amb2852.
- H2O + O2 + Dopamine → NH3 + H2O2 + Protocatechuatealdehyde in the cytosol. 4-(2-Aminoethyl)-1,2-benzenediol:oxygen (EC 1.4.3.21, 1.4.3.4, 1.4.3.6), encoded by svt:SVTN_04610 or mid:MIP_03480 or mdx:BTO20_29515 or mft:XA26_34530 or miz:BAB75_24075.
- Protocatechuatealdehyde + H2O + NAD ⇌ Homoprotocatechuate + NADH + 2 H+ in the cytosol. 3,4-Dihydroxyphenylacetaldehyde:NAD+ oxidoreductase (EC 1.2.1.29, 1.2.1.3, 1.2.1.5), encoded by roa:Pd630_LPD05887.
- H2O + NADP + Protocatechuatealdehyde ⇌ NADPH + 2 H+ + Homoprotocatechuate in the cytosol. 3,4-Dihydroxyphenylacetaldehyde:NADP+ oxidoreductase (EC 1.2.1.5), encoded by roa:Pd630_LPD05887.
- 3-Fumarylpyruvate + H2O → Pyruvate + H+ + Fumarate in the cytosol. 3-Fumarylpyruvate Fumarylhydrolase (EC 3.7.1.-, 3.7.1.20, 3.7.1.5), encoded by fal:FRAAL6170.
- Pyruvate + 4-Oxobutanoate ⇌ 2,4-Dihydroxyhept-2-enedioate in the cytosol. rxn01203 (EC 4.1.2.-), encoded by myv:G155_12065.
- Fumarylacetoacetate + H2O → H+ + Fumarate + Acetoacetate in the cytosol. 4-Fumarylacetoacetate fumarylhydrola (EC 3.7.1.2), encoded by mdx:BTO20_12720.

Genes: mtv:RVBD_0781, myn:MyAD_01025, msm:MSMEG_0127, gom:D7316_00146, mjl:Mjls_1690, laj:A0128_04240, nfa:NFA_35620, bxe:Bxe_B2518, msm:MSMEG_1138, bul:BW21_1944, mgro:FZ046_08955, bpe:BP0777, hpel:HZS54_15060, mdx:BTO20_03150, myv:G155_05085, msm:MSMEG_6834, mdu:MDUV_31790, myv:G155_00805, mdx:BTO20_12475, lros:LROSL1_0550, nog:GKE62_13780, rha:RHA1_ro11170, rha:RHA1_ro02684, mmc:Mmcs_1096, bts:Btus_1061, msa:Mycsm_01089, ret:RHE_CH00460, sro:Sros_4357, paus:NCTC13651_01146, roa:Pd630_LPD05887, sti:Sthe_2803, myv:G155_17020, myn:MyAD_09370, mdx:BTO20_12715, svt:SVTN_04610, mid:MIP_03480, mft:XA26_34530, mdx:BTO20_29515, miz:BAB75_24075, mag:amb2852, fal:FRAAL6170, mdx:BTO20_12720, mgro:FZ046_14395, myv:G155_12065